One subsystem of Path2Models BMID000000140435, a genome-scale metabolic model of Pseudomonas putida (strain F1 / ATCC 700007): 11 reactions and 17 genes.
The model assigns no subsystems; reactions are grouped by the KEGG pathway of their KEGG reaction, so a group may be only a fragment of its pathway. Arrows are two-way because the pipeline did not curate directions.

reaction | equation | compartment | EC | gene rule | PMID
Hydrogen selenide:NADP+ oxidoreductase | 2 H(+) + 3 H2O + 3 NADP(+) + hydrogen selenide ⇌ 5 H(+) + selenous acid + 3 NADPH | intracellular | 1.8.1.2, 1.8.1.9 | Pput_0809 | -
R09367 | H(+) + selenous acid + 4 glutathione ⇌ glutathione disulfide(2-) + 3 H2O + selenodiglutathione(2-) | intracellular | - | - | -
ATP:selenide, water phosphotransferase | H2O + ATP + hydrogen selenide ⇌ H(+) + selenophosphate + AMP + phosphate | intracellular | 2.7.9.3 | Pput_0850 or MetaCyc_GI26_877_MONOMER | -
selenophosphate:L-seryl-tRNASec selenium transferase | H(+) + phosphate + L-selenocysteinyl-tRNA(Sec) ⇌ selenophosphate + L-seryl-tRNA(Sec) | intracellular | 2.9.1.1 | Pput_0527 or MetaCyc_GI26_543_MONOMER | -
Selenomethionine methanethiol-lyase (deaminating) | NH4(+) + 2-oxobutanoate + methylselenol ⇌ L-selenomethionine + H2O | intracellular | 4.4.1.1, 4.4.1.11 | Pput_4416 or Pput_1294 | -
Selenomethionine:tRNAMet ligase (AMP-forming) | diphosphate(3-) + AMP + Sem-tRNA(Met) ⇌ L-selenomethionine + ATP + tRNA(Met) | intracellular | 6.1.1.10 | Pput_1137 | -
5-methyltetrahydropteroyltri-L-glutamate:L-selenohomocysteine Se-methyltransferase | 5 H(+) + L-selenomethionine + tetrahydropteroyltri-L-glutamate(4-) ⇌ 5 H(+) + selenohomocysteine + 5-methyltetrahydropteroyltri-L-glutamate(4-) | intracellular | 2.1.1.13, 2.1.1.14 | Pput_3054 or Pput_3320 or Pput_4499 or MetaCyc_GI26_3102_MONOMER or MetaCyc_GI26_4582_MONOMER | -
ATP:selenate adenylyltransferase | 2 H(+) + selenic acid + ATP ⇌ 2 H(+) + diphosphate(3-) + adenosine 5'-phosphoselenate | intracellular | 2.7.7.4 | Pput_4421 or Pput_4422 or MetaCyc_GI26_4505_MONOMER | -
methaneselenol:NADP+ oxidoreductase | 2 H2O + 2 NADP(+) + methylselenol ⇌ 2 H(+) + Methylselenic acid + 2 NADPH | intracellular | 1.8.1.9 | Pput_0809 | -
O-phosphorylhomoserine:selenocysteine Se-(3-amino-3-carboxypropyl)transferase | H(+) + O-phosphonato-L-homoserine(2-) + L-selenocysteine zwitterion ⇌ H(+) + L-selenocystathionine + phosphate | intracellular | 2.5.1.-, 2.5.1.48 | Pput_0693 | -
O4-succinyl-L-homoserine:L-selenocysteine Se-(3-amino-3-carboxypropyl)transferase | H(+) + L-selenocystathionine + succinate(2-) ⇌ L-selenocysteine zwitterion + O-succinyl-L-homoserinate(1-) | intracellular | 2.5.1.48 | Pput_0693 | -

Genes: Pput_0809, Pput_0850, MetaCyc_GI26_877_MONOMER, Pput_4416, Pput_1294, Pput_1137, Pput_0693, Pput_4421, Pput_4422, MetaCyc_GI26_4505_MONOMER, Pput_0527, MetaCyc_GI26_543_MONOMER, Pput_3054, Pput_3320, Pput_4499, MetaCyc_GI26_3102_MONOMER, MetaCyc_GI26_4582_MONOMER

Subsystem: Selenocompound metabolism